Cardiolipin Biosynthesis CL(15:0/20:0/21:0/22:0) (SMP0222144, PW223837)

Organism: Homo sapiens
Category: Metabolite Pathway / Metabolic

Summary
Cardiolipin (CL) is an important component of the inner mitochondrial membrane where it constitutes about 20% of the total lipid composition. It is essential for the optimal function of numerous enzymes that are involved in mitochondrial energy metabolism (Wikipedia). Cardiolipin biosynthesis occurs mainly in the mitochondria, but there also exists an alternative synthesis route for CDP-diacylglycerol that takes place in the endoplasmic reticulum. This second route may supplement this pathway. All membrane-localized enzymes are coloured dark green in the image. First, dihydroxyacetone phosphate (or glycerone phosphate) from glycolysis is used by the cytosolic enzyme glycerol-3-phosphate dehydrogenase [NAD(+)] to synthesize sn-glycerol 3-phosphate. Second, the mitochondrial outer membrane enzyme glycerol-3-phosphate acyltransferase esterifies an acyl-group to the sn-1 position of sn-glycerol 3-phosphate to form 1-acyl-sn-glycerol 3-phosphate (lysophosphatidic acid or LPA). Third, the enzyme 1-acyl-sn-glycerol-3-phosphate acyltransferase converts LPA into phosphatidic acid (PA or 1,2-diacyl-sn-glycerol 3-phosphate) by esterifying an acyl-group to the sn-2 position of the glycerol backbone. PA is then transferred to the inner mitochondrial membrane to continue cardiolipin synthesis. Fourth, magnesium-dependent phosphatidate cytidylyltransferase catalyzes the conversion of PA into CDP-diacylglycerol. Fifth, CDP-diacylglycerol--glycerol-3-phosphate 3-phosphatidyltransferase synthesizes phosphatidylglycerophosphate (PGP). Sixth, phosphatidylglycerophosphatase and protein-tyrosine phosphatase dephosphorylates PGP to form phosphatidylglycerol (PG). Last, cardiolipin synthase catalyzes the synthesis of cardiolipin by transferring a phosphatidyl group from a second CDP-diacylglycerol to PG. It requires a divalent metal cation cofactor.

Reactions among these elements
1. Dihydroxyacetone phosphate + NADH => Glycerol 3-phosphate + NAD; catalyst: Glycerol-3-phosphate dehydrogenase [NAD(+)], cytoplasmic (GPD1)
2. CDP-DG(15:0/15:0) + Glycerol 3-phosphate => PGP(15:0/15:0) + Cytidine monophosphate; catalyst: CDP-diacylglycerol--glycerol-3-phosphate 3-phosphatidyltransferase, mitochondrial

Proteins
Glycerol-3-phosphate dehydrogenase [NAD(+)], cytoplasmic (GPD1, P21695); 1-Acyl-sn-glycerol-3-phosphate acyltransferase epsilon (AGPAT5, Q9NUQ2); Phosphatidate cytidylyltransferase 2 (CDS2, O95674); CDP-diacylglycerol--glycerol-3-phosphate 3-phosphatidyltransferase, mitochondrial (PGS1, Q32NB8); Phosphatidylglycerophosphatase and protein-tyrosine phosphatase 1 (PTPMT1, Q8WUK0); Cardiolipin synthase (CRLS1, Q9UJA2); Glycerol-3-phosphate acyltransferase

Genes in the diagram
GPAM

Metabolites
CDP-DG(15:0/15:0); Coenzyme A; Cytidine monophosphate; Cytidine triphosphate; Dihydroxyacetone phosphate; Glycerol 3-phosphate; Hydrogen Ion; LysoPA(15:0/0:0); NAD; NADH; Oleoyl-CoA; PA(15:0/15:0); PG(16:0/16:0); PGP(15:0/15:0); Phosphate; Pyrophosphate; Tetradecanoyl-CoA ; Water

References
PMID 16678169, PMID 21173190, PMID 22409430, PMID 18238778, PMID 16460752, PMID 24549054, PMID 7772607, PMID 14702039, PMID 17974005